One subsystem of Gut microbiome atlas model msp_0144, a genome-scale metabolic model of [Clostridium] sp. CAG:138 (metagenomic species pangenome msp_0144): 4 reactions.
The model file names no subsystems; reactions are grouped by the subsystem or pathway that their identifiers have in BiGG, VMH, KEGG or MetaCyc, so a group may be only a fragment of its pathway.

- (S)-3-Hydroxybutyryl-CoA ⇌ H2O + Crotonyl-CoA in the cytosol. (S)-3-Hydroxybutanoyl-CoA hydro-lyase (EC 4.2.1.17), no gene assigned.
- Crotonyl-CoA + FADH2 → FAD + Butyryl-CoA in the cytosol. Butanoyl-CoA:oxygen 2-oxidoreductase (EC 1.3.3.6, 1.3.99.2, 1.3.99.3, 1.3.99.-), no gene assigned.
- FADH2 + (2E)-Hexenoyl-CoA → FAD + Hexanoyl-CoA in the cytosol. Hexanoyl-CoA:(acceptor) 2,3-oxidoreductase (EC 1.3.3.6, 1.3.99.2, 1.3.99.3, 1.3.99.13, 1.3.99.-), no gene assigned.
- NAD + Reduced rubredoxin ⇌ NADH + H+ + Oxidized rubredoxin in the cytosol. Rubredoxin:NAD+ oxidoreductase (EC 1.18.1.1, 1.18.1.4), no gene assigned.

Subsystem: Fatty Acid Degradation